One subsystem of Lactobacillus casei strain LC5 (Tjmoutinho/Lactobacillus), a genome-scale metabolic model of Lacticaseibacillus casei: 12 reactions and 5 genes.
The model file names no subsystems; reactions are grouped by the subsystem or pathway that their identifiers have in BiGG, VMH, KEGG or MetaCyc, so a group may be only a fragment of its pathway.

- CoA + H+ + hexadecanoyl-acp <-> Palmitoyl-CoA + ACP in the cytosol. [Acyl-carrier-protein] acetyltransferase, encoded by 1582__SBML_DOTcSBML_DOT__peg_._2089.
- H+ + Malonyl-CoA + ACP <-> CoA + Malonyl-acyl-carrierprotein- in the cytosol. Malonyl-CoA:[acyl-carrier-protein] S-malonyltransferase (EC 2.3.1.39, 2.3.1.85, 2.3.1.86), encoded by 1582__SBML_DOTcSBML_DOT__peg_._2089.
- Butyryl-ACP + Malonyl-acyl-carrierprotein- -> CO2 + 3-Oxohexanoyl-[acp] + ACP in the cytosol. butyryl-[acyl-carrier protein]:malonyl-[acyl-carrier-protein] C-acyltransferase (decarboxylating) (EC 2.3.1.179, 2.3.1.180, 2.3.1.41), encoded by 1582__SBML_DOTcSBML_DOT__peg_._2087 and 1582__SBML_DOTcSBML_DOT__peg_._2092.
- Acetyl-CoA + ACP <-> CoA + Acetyl-ACP in the cytosol. acetyl-CoA:[acyl-carrier-protein] S-acetyltransferase (EC 2.3.1.179, 2.3.1.180, 2.3.1.38), encoded by 1582__SBML_DOTcSBML_DOT__peg_._2087 and 1582__SBML_DOTcSBML_DOT__peg_._2092.
- Malonyl-acyl-carrierprotein- + Acetyl-ACP -> CO2 + Acetoacetyl-ACP + ACP in the cytosol. Acyl-[acyl-carrier-protein]:malonyl-[acyl-carrier-protein] C-acyltransferase (decarboxylating) (EC 2.3.1.179, 2.3.1.180, 2.3.1.41), encoded by 1582__SBML_DOTcSBML_DOT__peg_._2087 and 1582__SBML_DOTcSBML_DOT__peg_._2092.
- H+ + Hexanoyl-ACP + Malonyl-acyl-carrierprotein- -> CO2 + 3-oxooctanoyl-acp + ACP in the cytosol. hexanoyl-[acyl-carrier protein]:malonyl-[acyl-carrier-protein] C-acyltransferase (decarboxylating) (EC 2.3.1.179, 2.3.1.180, 2.3.1.41), encoded by 1582__SBML_DOTcSBML_DOT__peg_._2087 and 1582__SBML_DOTcSBML_DOT__peg_._2092.
- Decanoyl-ACP + Malonyl-acyl-carrierprotein- -> CO2 + 3-oxododecanoyl-acp + ACP in the cytosol. Decanoyl-[acyl-carrier protein]:malonyl-[acyl-carrier-protein] C-acyltransferase (decarboxylating) (EC 2.3.1.179, 2.3.1.180, 2.3.1.41), encoded by 1582__SBML_DOTcSBML_DOT__peg_._2087 and 1582__SBML_DOTcSBML_DOT__peg_._2092.
- Dodecanoyl-ACP + Malonyl-acyl-carrierprotein- -> CO2 + 3-oxotetradecanoyl-acp + ACP in the cytosol. dodecanoyl-[acyl-carrier-protein]:malonyl-[acyl-carrier-protein] C-acyltransferase (decarboxylating) (EC 2.3.1.179, 2.3.1.180, 2.3.1.41), encoded by 1582__SBML_DOTcSBML_DOT__peg_._2087 and 1582__SBML_DOTcSBML_DOT__peg_._2092.
- Myristoyl-ACP + Malonyl-acyl-carrierprotein- -> CO2 + 3-oxohexadecanoyl-acp + ACP in the cytosol. Tetradecanoyl-[acyl-carrier protein]:malonyl-[acyl-carrier-protein] C-acyltransferase (decarboxylating) (EC 2.3.1.179, 2.3.1.180, 2.3.1.41), encoded by 1582__SBML_DOTcSBML_DOT__peg_._2087 and 1582__SBML_DOTcSBML_DOT__peg_._2092.
- Octanoyl-ACP + Malonyl-acyl-carrierprotein- -> CO2 + 3-oxodecanoyl-acp + ACP in the cytosol. Octanoyl-[acyl-carrier protein]:malonyl-[acyl-carrier-protein] C-acyltransferase (decarboxylating) (EC 2.3.1.179, 2.3.1.180, 2.3.1.41), encoded by 1582__SBML_DOTcSBML_DOT__peg_._2087 and 1582__SBML_DOTcSBML_DOT__peg_._2092.
- ATP + CoA + Palmitate -> PPi + AMP + H+ + Palmitoyl-CoA in the cytosol. Palmitate:CoA ligase (AMP-forming) (EC 6.2.1.3), encoded by 1582__SBML_DOTcSBML_DOT__peg_._2452.
- ATP + Acetyl-CoA + H2CO3 <-> ADP + Phosphate + H+ + Malonyl-CoA in the cytosol. Acetyl-CoA:carbon-dioxide ligase (ADP-forming) (EC 6.4.1.2), encoded by 1582__SBML_DOTcSBML_DOT__peg_._1873.

Subsystem: Fatty acid biosynthesis